A KEGG organism pathway
Organism: Clostridium beijerinckii ATCC 35702 (Prokaryotes > Bacteria > Clostridia > Clostridium)
Derived from the reference map by orthology, which does not show that the pathway is active here.

Reactions
  Acetyl-CoA <=> Acetoacetyl-CoA. 2 Acetyl-CoA <=> CoA + Acetoacetyl-CoA (R00238, EC 2.3.1.9). Catalysed by acetyl-CoA C-acetyltransferase: Cbs_0411, Cbs_3630.
  Acetoacetate => Acetone. Acetoacetate <=> Acetone + CO2 (R01366, EC 4.1.1.4). Catalysed by acetoacetate decarboxylase: Cbs_3835.
  4-Aminobutanoate <=> Succinate semialdehyde. 4-Aminobutanoate + 2-Oxoglutarate <=> Succinate semialdehyde + L-Glutamate (R01648, EC 2.6.1.19). Catalysed by 4-aminobutyrate aminotransferase / (S)-3-amino-2-methylpropionate transaminase / 5-aminovalerate transaminase: Cbs_4347.
  Acetoacetyl-CoA <=> Acetoacetate. Acetoacetyl-CoA + Acetate <=> Acetoacetate + Acetyl-CoA (R01359, EC 2.8.3.8). Catalysed by acetate CoA/acetoacetate CoA-transferase alpha subunit: Cbs_2654, Cbs_3833; acetate CoA/acetoacetate CoA-transferase beta subunit: Cbs_2653, Cbs_3834.
  Pyruvate => Acetyl-CoA. Acetyl-CoA + Formate <=> CoA + Pyruvate (R00212, EC 2.3.1.54). Catalysed by formate C-acetyltransferase: Cbs_1009, Cbs_1011.
  Pyruvate => (S)-2-Acetolactate. (S)-2-Acetolactate + CO2 <=> 2 Pyruvate (R00226, EC 2.2.1.6). Catalysed by acetolactate synthase I/II/III large subunit: Cbs_0217, Cbs_2646, Cbs_2730, Cbs_2868; acetolactate synthase I/III small subunit: Cbs_0212, Cbs_2647.
  (R)-Acetoin <=> (R,R)-Butane-2,3-diol. (R,R)-Butane-2,3-diol + NAD+ <=> (R)-Acetoin + NADH + H+ (R02946, EC 1.1.1.4). Catalysed by (R,R)-butanediol dehydrogenase / meso-butanediol dehydrogenase / diacetyl reductase: Cbs_1464.
  Diacetyl => (R)-Acetoin. (R)-Acetoin + NAD+ <=> Diacetyl + NADH + H+ (R02855, EC 1.1.1.303). Catalysed by (R,R)-butanediol dehydrogenase / meso-butanediol dehydrogenase / diacetyl reductase: Cbs_1464.
  Pyruvate => Acetyl-CoA. 2 Reduced ferredoxin + Acetyl-CoA + CO2 + 2 H+ <=> 2 Oxidized ferredoxin + Pyruvate + CoA (R01196, EC 1.2.7.1, 1.2.7.11). Catalysed by 2-oxoglutarate/2-oxoacid ferredoxin oxidoreductase subunit alpha: Cbs_4042; 2-oxoglutarate/2-oxoacid ferredoxin oxidoreductase subunit beta: Cbs_3642, Cbs_4041; pyruvate-ferredoxin/flavodoxin oxidoreductase: Cbs_1458, Cbs_1853, Cbs_4318.
  Butanal => Butanoyl-CoA. Butanal + CoA + NAD+ <=> Butanoyl-CoA + NADH + H+ (R01172, EC 1.2.1.10). Catalysed by acetaldehyde dehydrogenase / alcohol dehydrogenase: Cbs_0305.
  Butanoyl-CoA <=> Butanoylphosphate. Butanoyl-CoA + Orthophosphate <=> CoA + Butanoylphosphate (R01174, EC 2.3.1.19). Catalysed by phosphate butyryltransferase: Cbs_0203.
  Butanoyl-CoA => Crotonoyl-CoA. Butanoyl-CoA + FAD <=> FADH2 + Crotonoyl-CoA (R01175, EC 1.3.8.1). Catalysed by butyryl-CoA dehydrogenase: Cbs_0322, Cbs_2035, Cbs_4542.
  Crotonoyl-CoA => Butanoyl-CoA. Butanoyl-CoA + NAD+ <=> Crotonoyl-CoA + NADH + H+ (R01171, EC 1.3.1.44). Catalysed by enoyl-[acyl-carrier protein] reductase / trans-2-enoyl-CoA reductase (NAD+): Cbs_2086.
  Butanoyl-CoA <=> Butanoic acid. Butanoyl-CoA + Acetate <=> Butanoic acid + Acetyl-CoA (R01179, EC 2.8.3.8). Catalysed by acetate CoA/acetoacetate CoA-transferase alpha subunit: Cbs_2654, Cbs_3833; acetate CoA/acetoacetate CoA-transferase beta subunit: Cbs_2653, Cbs_3834.
  Butanoic acid <=> Butanoylphosphate. ATP + Butanoic acid <=> ADP + Butanoylphosphate (R01688, EC 2.7.2.7). Catalysed by butyrate kinase: Cbs_0204, Cbs_4006, Cbs_4609.
  Crotonoyl-CoA <=> (S)-3-Hydroxybutanoyl-CoA. (S)-3-Hydroxybutanoyl-CoA <=> Crotonoyl-CoA + H2O (R03026, EC 4.2.1.150). Catalysed by short-chain-enoyl-CoA hydratase: Cbs_0321, Cbs_2034, Cbs_4544.
  (S)-3-Hydroxybutanoyl-CoA <=> Acetoacetyl-CoA. (S)-3-Hydroxybutanoyl-CoA + NADP+ <=> Acetoacetyl-CoA + NADPH + H+ (R01976, EC 1.1.1.157). Catalysed by 3-hydroxybutyryl-CoA dehydrogenase: Cbs_0325.
  (R)-3-Hydroxybutanoyl-CoA <=> Crotonoyl-CoA. (R)-3-Hydroxybutanoyl-CoA <=> Crotonoyl-CoA + H2O (R03027, EC 4.2.1.55). Catalysed by 3-hydroxybutyryl-CoA dehydratase: Cbs_2038, Cbs_3349, Cbs_4279.
  4-Hydroxybutanoic acid <=> Succinate semialdehyde. 4-Hydroxybutanoic acid + NAD+ <=> Succinate semialdehyde + NADH + H+ (R01644, EC 1.1.1.61). Catalysed by 4-hydroxybutyrate dehydrogenase: Cbs_4933.
  Vinylacetyl-CoA <=> Crotonoyl-CoA (R03031, EC 5.3.3.3). Catalysed by 4-hydroxybutyryl-CoA dehydratase / vinylacetyl-CoA-Delta-isomerase: Cbs_2100.
  Butanal <=> 1-Butanol. Butanal + NADH + H+ <=> 1-Butanol + NAD+ (R03544, EC 1.1.1.-). Catalysed by butanol dehydrogenase: Cbs_2421.
  Butanal <=> 1-Butanol. Butanal + NADPH + H+ <=> 1-Butanol + NADP+ (R03545, EC 1.1.1.-). Catalysed by butanol dehydrogenase: Cbs_2421.
  4-Hydroxybutanoic acid <=> 4-Hydroxybutyryl-CoA. 4-Hydroxybutanoic acid + Acetyl-CoA <=> 4-Hydroxybutyryl-CoA + Acetate (R05336, EC 2.8.3.-). Catalysed by 4-hydroxybutyrate CoA-transferase: Cbs_2103.
  4-Hydroxybutyryl-CoA <=> Crotonoyl-CoA. 4-Hydroxybutyryl-CoA <=> Crotonoyl-CoA + H2O (R10782, EC 4.2.1.120). Catalysed by 4-hydroxybutyryl-CoA dehydratase / vinylacetyl-CoA-Delta-isomerase: Cbs_2100.
  meso-2,3-Butanediol <=> (S)-Acetoin. meso-2,3-Butanediol + NAD+ <=> (S)-Acetoin + NADH + H+ (R10504, EC 1.1.1.-). Catalysed by (R,R)-butanediol dehydrogenase / meso-butanediol dehydrogenase / diacetyl reductase: Cbs_1464.

This pathway is Butanoate metabolism - Clostridium beijerinckii ATCC 35702.
KEGG pathway cbz00650
Class: Metabolism > Carbohydrate metabolism
